One subsystem of SRR22360832_bin.28 (ParkinsonLab/Chicken_microbiome), a genome-scale metabolic model of an organism or community that the file does not name: 4 reactions and 1 gene.

reaction | equation | compartment | EC | gene rule | PMID
acetyl-CoA:L-serine O-acetyltransferase | Acetyl-CoA + L-Serine → CoA + O-Acetyl-L-serine | cytosol | 2.3.1.30 | k141_254814_8369_8947 | -
Glutathione:protein-disulfide oxidoreductase | 2 GSH + Insulin ⇌ Oxidized glutathione + Insulin dithiol | cytosol | 1.8.4.2 | - | -
Glutathione:protein-disulfide oxidoreductase | Oxidized glutathione + Protein dithiol ⇌ 2 GSH + Protein disulfide | cytosol | 1.8.4.2 | - | -
glutaredoxin reductase | 2 GSH + glutaredoxin (oxidized) ⇌ Oxidized glutathione + glutaredoxin (reduced) | cytosol | 1.8.4.2 | - | -

Subsystem: L-cysteine biosynthesis VII (from S-sulfo-L-cysteine)